Path2Models BMID000000142361: Pantothenate and CoA biosynthesis
Organism: Helicobacter pylori 2017
16 reactions and 10 genes.
The model assigns no subsystems; reactions are grouped by the KEGG pathway of their KEGG reaction, so a group may be only a fragment of its pathway. Arrows are two-way because the pipeline did not curate directions.

- 3-methyl-2-oxobutanoate + L-glutamate <=> L-valine zwitterion + 2-oxoglutarate in the intracellular. L-Valine:2-oxoglutarate aminotransferase (EC 2.6.1.42, 2.6.1.6), encoded by hp2017_1402.
- H(+) + L-aspartate(1-) <=> CO(2) + beta-alanine zwitterion in the intracellular. L-aspartate 1-carboxy-lyase (beta-alanine-forming) (EC 4.1.1.11, 4.1.1.15), encoded by hp2017_0035.
- H(+) + diphosphate(3-) + AMP + (R)-pantothenate <=> beta-alanine zwitterion + ATP + (R)-pantoate in the intracellular. (R)-Pantoate:beta-alanine ligase (AMP-forming) (EC 6.3.2.1), encoded by hp2017_0006.
- H2O + (R)-pantothenate <=> beta-alanine zwitterion + (R)-pantoate in the intracellular. Pantothenate amidohydrolase (EC 3.5.1.22), encoded by hp2017_0006.
- H(+) + N-[(R)-4-phosphonatopantothenoyl]-L-cysteinate <=> CO(2) + D-pantetheine 4'-phosphate in the intracellular. N-[(R)-4'-Phosphopantothenoyl]-L-cysteine carboxy-lyase (EC 4.1.1.36), encoded by hp2017_0823.
- H(+) + D-pantetheine 4'-phosphate + ADP <=> pantetheine + ATP in the intracellular. ATP:pantothenate 4'-phosphotransferase (EC 2.7.1.33, 2.7.1.34), encoded by hp2017_0841.
- H(+) + ATP + D-pantetheine 4'-phosphate <=> diphosphate(3-) + 3'-dephospho-CoA(2-) in the intracellular. ATP:pantetheine-4'-phosphate adenylyltransferase (EC 2.7.7.3), encoded by hp2017_1409.
- H(+) + CoA + ADP <=> ATP + 3'-dephospho-CoA(2-) in the intracellular. ATP:dephospho-CoA 3'-phosphotransferase (EC 2.7.1.24), encoded by hp2017_0814.
- H2O + 3'-dephospho-CoA(2-) <=> 2 H(+) + AMP + D-pantetheine 4'-phosphate in the intracellular. Dephospho-CoA nucleotidohydrolase (EC 3.6.1.9), encoded by hp2017_1409.
- H(+) + diphosphate(3-) + AMP + N-[(R)-4-phosphonatopantothenoyl]-L-cysteinate <=> ATP + (R)-4'-phosphopantothenate + L-cysteine zwitterion in the intracellular. (R)-4'-Phosphopantothenate:L-cysteine ligase (EC 6.3.2.5), encoded by hp2017_0823.
- (R)-4'-phosphopantothenate + L-cysteine zwitterion + CTP(3-) <=> H(+) + diphosphate(3-) + CMP + N-[(R)-4-phosphonatopantothenoyl]-L-cysteinate in the intracellular. (R)-4'-Phosphopantothenate:L-cysteine ligase (EC 6.3.2.5), encoded by hp2017_0823.
- H(+) + N-[(R)-4-phosphonatopantothenoyl]-L-cysteinate + ADP <=> ATP + N-[(R)-pantothenoyl]-L-cysteinate in the intracellular. ATP:pantothenate 4'-phosphotransferase (EC 2.7.1.33), encoded by hp2017_0841.
- H(+) + (R)-4'-phosphopantothenate + ADP <=> ATP + (R)-pantothenate in the intracellular. ATP:pantothenate 4'-phosphotransferase (EC 2.7.1.33), encoded by hp2017_0841.
- CoA + apo-[acyl-carrier protein] <=> adenosine 3',5'-bisphosphate + holo-[acyl-carrier protein] in the intracellular. CoA:apo-[acyl-carrier-protein] pantetheinephosphotransferase (EC 2.7.8.-, 2.7.8.7), encoded by hp2017_0789.
- (6R)-5,10-methylenetetrahydrofolate + H2O + 3-methyl-2-oxobutanoate <=> (6S)-5,6,7,8-tetrahydrofolate + 2-dehydropantoate in the intracellular. 5,10-Methylenetetrahydrofolate:3-methyl-2-oxobutanoate hydroxymethyltransferase (EC 2.1.2.11), encoded by hp2017_0394.
- H(+) + 2-acetyllactate + NADPH <=> NADP(+) + 2,3-dihydroxy-3-methylbutanoate in the intracellular. 2,3-Dihydroxy-3-methylbutanoate:NADP+ oxidoreductase (isomerizing) (EC 1.1.1.86), encoded by hp2017_0338.

Genes: hp2017_1402, hp2017_0006, hp2017_0035, hp2017_0814, hp2017_0789, hp2017_0841, hp2017_0823, hp2017_0394, hp2017_0338, hp2017_1409